One subsystem of SRR9220123.asm1 (Gibbons-Lab/2021_microbiome_course_data), a genome-scale metabolic model of an organism or community that the file does not name: 286 reactions and 13 genes (part 2 of 2).
The model file names no subsystems; reactions are grouped by the subsystem or pathway that their identifiers have in BiGG, VMH, KEGG or MetaCyc, so a group may be only a fragment of its pathway.

142. Glycine betaine transport via diffusion (extracellular to periplasm)
   Glycine betaine [extracellular space] ⇌ Glycine betaine [periplasm]
   Genes: k141_109_116 or k141_136_17 or k141_157_3 or k141_192_7 or k141_42_112

143. Glycerol-2-phosphate transport via diffusion (extracellular to periplasm)
   Glycerol 2-phosphate [extracellular space] ⇌ Glycerol 2-phosphate [periplasm]
   Genes: k141_109_116 or k141_136_17 or k141_157_3 or k141_192_7 or k141_42_112

144. Glycerol-3-phosphate transport via diffusion (extracellular to periplasm)
   Glycerol 3-phosphate [extracellular space] ⇌ Glycerol 3-phosphate [periplasm]
   Genes: k141_109_116 or k141_136_17 or k141_157_3 or k141_192_7 or k141_42_112

145. D-glycerate transport via diffusion (extracellular to periplasm)
   (R)-Glycerate [extracellular space] ⇌ (R)-Glycerate [periplasm]
   Genes: k141_109_116 or k141_136_17 or k141_157_3 or k141_192_7 or k141_42_112

146. Glycolate transport via diffusion (extracellular to periplasm)
   Glycolate [extracellular space] ⇌ Glycolate [periplasm]
   Genes: k141_109_116 or k141_136_17 or k141_157_3 or k141_192_7 or k141_42_112

147. Glycerol transport via diffusion (extracellular to periplasm)
   Glycerol [extracellular space] ⇌ Glycerol [periplasm]
   Genes: k141_109_116 or k141_136_17 or k141_157_3 or k141_192_7 or k141_42_112

148. Glycine transport via diffusion (extracellular to periplasm)
   Glycine [extracellular space] ⇌ Glycine [periplasm]
   Genes: k141_109_116 or k141_136_17 or k141_157_3 or k141_192_7 or k141_42_112

149. GMP transport via diffusion (extracellular to periplasm)
   GMP [extracellular space] ⇌ GMP [periplasm]
   Genes: k141_109_116 or k141_136_17 or k141_157_3 or k141_192_7 or k141_42_112

150. Guanosine transport via diffusion (extracellular to periplasm)
   Guanosine [extracellular space] ⇌ Guanosine [periplasm]
   Genes: k141_109_116 or k141_136_17 or k141_157_3 or k141_192_7 or k141_42_112

151. Glutathione transport via diffusion (extracellular to periplasm)
   Reduced glutathione [extracellular space] ⇌ Reduced glutathione [periplasm]
   Genes: k141_109_116 or k141_136_17 or k141_157_3 or k141_192_7 or k141_42_112

152. GTP transport via diffusion (extracellular to periplasm)
   GTP [extracellular space] ⇌ GTP [periplasm]
   Genes: k141_109_116 or k141_136_17 or k141_157_3 or k141_192_7 or k141_42_112

153. Hydrogen peroxide transport via diffusion (external)
   Hydrogen peroxide [extracellular space] ⇌ Hydrogen peroxide [periplasm]
   Genes: k141_109_116 or k141_136_17 or k141_157_3 or k141_192_7 or k141_42_112 (can also be spontaneous)

154. H2O transport via diffusion (extracellular to periplasm)
   H2O [extracellular space] ⇌ H2O [periplasm]
   Genes: k141_0_20 or k141_109_116 or k141_136_17 or k141_157_3 or k141_184_28 or k141_192_7 or k141_42_112 or k141_42_140 (can also be spontaneous)

155. H2s transport via diffusion (extracellular to periplasm)
   Hydrogen sulfide [extracellular space] ⇌ Hydrogen sulfide [periplasm]
   Genes: k141_109_116 or k141_136_17 or k141_157_3 or k141_192_7 or k141_42_112

156. Hydrogen transport via diffusion (extracellular to periplasm)
   Hydrogen [extracellular space] ⇌ Hydrogen [periplasm]
   Genes: k141_109_116 or k141_136_17 or k141_157_3 or k141_192_7 or k141_42_112 or (k141_195_93 and k141_42_155)

157. 3-hydroxycinnamic acid transport via diffusion (extracellular to periplasm)
   3-hydroxycinnamic acid [extracellular space] ⇌ 3-hydroxycinnamic acid [periplasm]
   Genes: k141_109_116 or k141_136_17 or k141_157_3 or k141_192_7 or k141_42_112

158. Mercury (Hg+2) transport via diffusion (extracellular to periplasm)
   Mercury charged 2 [extracellular space] ⇌ Mercury charged 2 [periplasm]
   Genes: k141_109_116 or k141_136_17 or k141_157_3 or k141_192_7 or k141_42_112

159. L-histidine transport via diffusion (extracellular to periplasm)
   L-Histidine [extracellular space] ⇌ L-Histidine [periplasm]
   Genes: k141_109_116 or k141_136_17 or k141_157_3 or k141_192_7 or k141_42_112

160. L-homoserine transport via diffusion (extracellular to periplasm)
   L-Homoserine [extracellular space] ⇌ L-Homoserine [periplasm]
   Genes: k141_109_116 or k141_136_17 or k141_157_3 or k141_192_7 or k141_42_112

161. 3-(3-hydroxyphenyl)propionate transport via diffusion (extracellular to periplasm)
   3-(3-hydroxy-phenyl)propionate [extracellular space] ⇌ 3-(3-hydroxy-phenyl)propionate [periplasm]
   Genes: k141_109_116 or k141_136_17 or k141_157_3 or k141_192_7 or k141_42_112

162. Hexanoate transport via diffusion (extracellular to periplasm)
   Hexanoate (n-C6:0) [extracellular space] ⇌ Hexanoate (n-C6:0) [periplasm]
   Genes: k141_109_116 or k141_136_17 or k141_157_3 or k141_192_7 or k141_42_112

163. Hypoxanthine transport via diffusion (extracellular to periplasm)
   Hypoxanthine [extracellular space] ⇌ Hypoxanthine [periplasm]
   Genes: k141_109_116 or k141_136_17 or k141_157_3 or k141_192_7 or k141_42_112

164. Proton transport via diffusion (extracellular to periplasm)
   H+ [extracellular space] ⇌ H+ [periplasm]
   Genes: k141_109_116 or k141_136_17 or k141_157_3 or k141_192_7 or k141_42_112

165. Citrate transport via diffusion extracellular to periplasm
   Isocitrate [extracellular space] ⇌ Isocitrate [periplasm]
   Genes: k141_109_116 or k141_136_17 or k141_192_7 or k141_42_112

166. L-idonate transport via diffusion (extracellular to periplasm)
   L-Idonate [extracellular space] ⇌ L-Idonate [periplasm]
   Genes: k141_109_116 or k141_136_17 or k141_157_3 or k141_192_7 or k141_42_112

167. L-isoleucine transport via diffusion (extracellular to periplasm)
   L-Isoleucine [extracellular space] ⇌ L-Isoleucine [periplasm]
   Genes: k141_109_116 or k141_136_17 or k141_157_3 or k141_192_7 or k141_42_112

168. IMP transport via diffusion (extracellular to periplasm)
   IMP [extracellular space] ⇌ IMP [periplasm]
   Genes: k141_109_116 or k141_136_17 or k141_157_3 or k141_192_7 or k141_42_112

169. Indole transport via diffusion (extracellular to periplasm)
   Indole [extracellular space] ⇌ Indole [periplasm]
   Genes: k141_109_116 or k141_136_17 or k141_157_3 or k141_192_7 or k141_42_112

170. Inositol transport via diffusion (extracellular to periplasm)
   Myo-Inositol [extracellular space] ⇌ Myo-Inositol [periplasm]
   Genes: k141_109_116 or k141_136_17 or k141_157_3 or k141_192_7 or k141_42_112

171. Isethionate transport via diffusion (extracellular to periplasm)
   Isethionic acid [extracellular space] ⇌ Isethionic acid [periplasm]
   Genes: k141_109_116 or k141_136_17 or k141_157_3 or k141_192_7 or k141_42_112

172. Potassium transport via diffusion (extracellular to periplasm)
   Potassium [extracellular space] ⇌ Potassium [periplasm]
   Genes: k141_109_116 or k141_136_17 or k141_157_3 or k141_192_7 or k141_42_112

173. L-alanyl-D-glutamate transport via diffusion (extracellular to periplasm)
   L-alanine-D-glutamate [extracellular space] ⇌ L-alanine-D-glutamate [periplasm]
   Genes: k141_109_116 or k141_136_17 or k141_192_7 or k141_42_112

174. L-alanyl-L-glutamate transport via diffusion (extracellular to periplasm)
   L-alanine-L-glutamate [extracellular space] ⇌ L-alanine-L-glutamate [periplasm]
   Genes: k141_109_116 or k141_136_17 or k141_192_7 or k141_42_112

175. Lactose transport via diffusion (extracellular to periplasm)
   Lactose [extracellular space] ⇌ Lactose [periplasm]
   Genes: k141_109_116 or k141_136_17 or k141_157_3 or k141_192_7 or k141_42_112

176. L-leucine transport via diffusion (extracellular to periplasm)
   L-Leucine [extracellular space] ⇌ L-Leucine [periplasm]
   Genes: k141_109_116 or k141_136_17 or k141_157_3 or k141_192_7 or k141_42_112

177. Lipoate transport via diffusion (extracellular to periplasm)
   Lipoate [extracellular space] ⇌ Lipoate [periplasm]
   Genes: k141_109_116 or k141_136_17 or k141_192_7 or k141_42_112

178. L-lysine transport via diffusion (extracellular to periplasm)
   L-Lysine [extracellular space] ⇌ L-Lysine [periplasm]
   Genes: k141_109_116 or k141_136_17 or k141_157_3 or k141_192_7 or k141_42_112

179. L-Lyxose transport via diffusion (extracellular to periplasm)
   L-Lyxose [extracellular space] ⇌ L-Lyxose [periplasm]
   Genes: k141_109_116 or k141_136_17 or k141_157_3 or k141_192_7 or k141_42_112

180. L-lactate transport via diffusion (extracellular to periplasm)
   L-Lactate [extracellular space] ⇌ L-Lactate [periplasm]
   Genes: k141_109_116 or k141_136_17 or k141_157_3 or k141_192_7 or k141_42_112

181. D-Malate transport via diffusion (extracellular to periplasm)
   D-Malate [extracellular space] ⇌ D-Malate [periplasm]
   Genes: k141_109_116 or k141_136_17 or k141_157_3 or k141_192_7 or k141_42_112

182. Malate transport via diffusion (extracellular to periplasm)
   L-Malate [extracellular space] ⇌ L-Malate [periplasm]
   Genes: k141_109_116 or k141_136_17 or k141_157_3 or k141_192_7 or k141_42_112

183. Mannose 6-phosphate transport via diffusion (extracellular to periplasm)
   D-Mannose 6-phosphate [extracellular space] ⇌ D-Mannose 6-phosphate [periplasm]
   Genes: k141_109_116 or k141_136_17 or k141_157_3 or k141_192_7 or k141_42_112

184. 2-O-alpha-mannosyl-D-glycerate transport via diffusion (extracellular to periplasm)
   2(alpha-D-Mannosyl)-D-glycerate [extracellular space] ⇌ 2(alpha-D-Mannosyl)-D-glycerate [periplasm]
   Genes: k141_109_116 or k141_136_17 or k141_157_3 or k141_192_7 or k141_42_112

185. D-mannose transport via diffusion (extracellular to periplasm)
   D-Mannose [extracellular space] ⇌ D-Mannose [periplasm]
   Genes: k141_109_116 or k141_136_17 or k141_157_3 or k141_192_7 or k141_42_112

186. Melibiose transport via diffusion (extracellular to periplasm)
   Melibiose [extracellular space] ⇌ Melibiose [periplasm]
   Genes: k141_109_116 or k141_136_17 or k141_157_3 or k141_192_7 or k141_42_112

187. Methanol transport via diffusion (extracellular to periplasm)
   Methanol [extracellular space] ⇌ Methanol [periplasm]
   Genes: k141_109_116 or k141_136_17 or k141_192_7 or k141_42_112 (can also be spontaneous)

188. D-methionine transport via diffusion (extracellular to periplasm)
   D-Methionine [extracellular space] ⇌ D-Methionine [periplasm]
   Genes: k141_109_116 or k141_136_17 or k141_157_3 or k141_192_7 or k141_42_112

189. L-methionine S-oxide diffusion (extracellular)
   L-Methionine Sulfoxide [extracellular space] ⇌ L-Methionine Sulfoxide [periplasm]
   Genes: k141_109_116 or k141_136_17 or k141_157_3 or k141_192_7 or k141_42_112

190. L-methionine R-oxide diffusion (extracellular)
   L-methionine-R-sulfoxide [extracellular space] ⇌ L-methionine-R-sulfoxide [periplasm]
   Genes: k141_109_116 or k141_136_17 or k141_157_3 or k141_192_7 or k141_42_112

191. L-methionine transport via diffusion (extracellular to periplasm)
   L-Methionine [extracellular space] ⇌ L-Methionine [periplasm]
   Genes: k141_109_116 or k141_136_17 or k141_157_3 or k141_192_7 or k141_42_112

192. Magnesium (Mg+2) transport via diffusion (extracellular to periplasm)
   Magnesium [extracellular space] ⇌ Magnesium [periplasm]
   Genes: k141_109_116 or k141_136_17 or k141_157_3 or k141_192_7 or k141_42_112

193. S-methyl-L-methionine transport via diffusion (extracellular to periplasm)
   S-Methyl-L-methionine [extracellular space] ⇌ S-Methyl-L-methionine [periplasm]
   Genes: k141_109_116 or k141_136_17 or k141_157_3 or k141_192_7 or k141_42_112

194. Mannitol transport via diffusion (extracellular to periplasm)
   D-Mannitol [extracellular space] ⇌ D-Mannitol [periplasm]
   Genes: k141_109_116 or k141_136_17 or k141_157_3 or k141_192_7 or k141_42_112

195. Manganese (Mn+2) transport via diffusion (extracellular to periplasm)
   Manganese [extracellular space] ⇌ Manganese [periplasm]
   Genes: k141_109_116 or k141_136_17 or k141_157_3 or k141_192_7 or k141_42_112

196. Molybdate transport via diffusion (extracellular to periplasm)
   Molybdate [extracellular space] ⇌ Molybdate [periplasm]
   Genes: k141_109_116 or k141_136_17 or k141_157_3 or k141_192_7 or k141_42_112

197. Methanesulfonate transport via diffusion (extracellular to periplasm)
   Methanesulfonate [extracellular space] ⇌ Methanesulfonate [periplasm]
   Genes: k141_109_116 or k141_136_17 or k141_157_3 or k141_192_7 or k141_42_112

198. Nitrious oxide transport via diffusion (extracellular to periplasm)
   Nitrous oxide [extracellular space] ⇌ Nitrous oxide [periplasm]
   Genes: k141_109_116 or k141_136_17 or k141_157_3 or k141_192_7 or k141_42_112

199. Nicotinic acid transport via diffusion (extracellular to periplasm)
   Nicotinate [extracellular space] ⇌ Nicotinate [periplasm]
   Genes: k141_109_116 or k141_136_17 or k141_157_3 or k141_192_7 or k141_42_112

200. Sodium transport via diffusion (extracellular to periplasm)
   Sodium [extracellular space] ⇌ Sodium [periplasm]
   Genes: k141_109_116 or k141_136_17 or k141_157_3 or k141_192_7 or k141_42_112

201. Ammonia transport via diffusion (extracellular to periplasm)
   Ammonium [extracellular space] ⇌ Ammonium [periplasm]
   Genes: k141_109_116 or k141_136_17 or k141_157_3 or k141_192_7 or k141_42_112 (can also be spontaneous)

202. Nickel transport via diffusion (extracellular to periplasm)
   Nickel [extracellular space] ⇌ Nickel [periplasm]
   Genes: k141_109_116 or k141_136_17 or k141_157_3 or k141_192_7 or k141_42_112

203. NMN transport via diffusion (extracellular to periplasm)
   NMN [extracellular space] ⇌ NMN [periplasm]
   Genes: k141_109_116 or k141_136_17 or k141_157_3 or k141_192_7 or k141_42_112

204. Nitrite transport via diffusion (extracellular to periplasm)
   Nitrite [extracellular space] ⇌ Nitrite [periplasm]
   Genes: k141_109_116 or k141_136_17 or k141_157_3 or k141_192_7 or k141_42_112

205. Nitrate transport via diffusion (extracellular to periplasm)
   Nitrate [extracellular space] ⇌ Nitrate [periplasm]
   Genes: k141_109_116 or k141_136_17 or k141_157_3 or k141_192_7 or k141_42_112

206. Nitric oxide transport via diffusion (extracellular to periplasm)
   Nitric oxide [extracellular space] ⇌ Nitric oxide [periplasm]
   Genes: k141_109_116 or k141_136_17 or k141_157_3 or k141_192_7 or k141_42_112

207. Superoxide anion transport via diffusion (extracellular to periplasm)
   Superoxide anion [extracellular space] ⇌ Superoxide anion [periplasm]
   Genes: k141_109_116 or k141_136_17 or k141_157_3 or k141_192_7 or k141_42_112

208. Oxygen transport via diffusion (extracellular to periplasm)
   O2 [extracellular space] ⇌ O2 [periplasm]
   Genes: k141_109_116 or k141_136_17 or k141_157_3 or k141_192_7 or k141_42_112 (can also be spontaneous)

209. Oxaloacetate transport via diffusion extracellular to periplasm, EC 5.3.2.2
   Oxaloacetate [extracellular space] ⇌ Oxaloacetate [periplasm]
   Genes: k141_109_116 or k141_136_17 or k141_192_7 or k141_42_112

210. Octanoate transport via diffusion (extracellular to periplasm)
   Octanoate (n-C8:0) [extracellular space] ⇌ Octanoate (n-C8:0) [periplasm]
   Genes: k141_109_116 or k141_136_17 or k141_157_3 or k141_192_7 or k141_42_112

211. Ornithine transport via diffusion (extracellular to periplasm)
   Ornithine [extracellular space] ⇌ Ornithine [periplasm]
   Genes: k141_109_116 or k141_136_17 or k141_157_3 or k141_192_7 or k141_42_112

212. Orotate transport via diffusion (extracellular to periplasm)
   Orotate [extracellular space] ⇌ Orotate [periplasm]
   Genes: k141_109_116 or k141_136_17 or k141_157_3 or k141_192_7 or k141_42_112

213. Phenethylacetaldehyde transport via diffusion (extracellular to periplasm)
   Phenylacetaldehyde [extracellular space] ⇌ Phenylacetaldehyde [periplasm]
   Genes: k141_109_116 or k141_136_17 or k141_157_3 or k141_192_7 or k141_42_112

214. Phenethylamine transport via diffusion (extracellular to periplasm)
   Phenethylamine [extracellular space] ⇌ Phenethylamine [periplasm]
   Genes: k141_109_116 or k141_136_17 or k141_157_3 or k141_192_7 or k141_42_112

215. Phosphoenolpyruvate transport via diffusion extracellular to periplasm
   Phosphoenolpyruvate [extracellular space] ⇌ Phosphoenolpyruvate [periplasm]
   Genes: k141_109_116 or k141_136_17 or k141_192_7 or k141_42_112

216. L-phenylalanine transport via diffusion (extracellular to periplasm)
   L-Phenylalanine [extracellular space] ⇌ L-Phenylalanine [periplasm]
   Genes: k141_109_116 or k141_136_17 or k141_157_3 or k141_192_7 or k141_42_112

217. Phosphate transport via diffusion (extracellular to periplasm)
   Phosphate [extracellular space] ⇌ Phosphate [periplasm]
   Genes: k141_109_116 or k141_136_17 or k141_157_3 or k141_192_7 or k141_42_112

218. Pantothenate transport via diffusion (extracellular to periplasm)
   (R)-Pantothenate [extracellular space] ⇌ (R)-Pantothenate [periplasm]
   Genes: k141_109_116 or k141_136_17 or k141_157_3 or k141_192_7 or k141_42_112

219. Propanal transport via diffusion (extracellular to periplasm)
   Propanal [extracellular space] ⇌ Propanal [periplasm]
   Genes: k141_109_116 or k141_136_17 or k141_157_3 or k141_192_7 or k141_42_112

220. Propionate transport via diffusion
   Propionate (n-C3:0) [extracellular space] ⇌ Propionate (n-C3:0) [periplasm]
   Genes: k141_109_116 or k141_136_17 or k141_157_3 or k141_192_7 or k141_42_112

221. 3-phenylpropionate transport via diffusion (extracellular to periplasm)
   Phenylpropanoate [extracellular space] ⇌ Phenylpropanoate [periplasm]
   Genes: k141_109_116 or k141_136_17 or k141_157_3 or k141_192_7 or k141_42_112

222. Phosphonate transport via diffusion (extracellular to periplasm)
   Phosphonate [extracellular space] ⇌ Phosphonate [periplasm]
   Genes: k141_109_116 or k141_136_17 or k141_157_3 or k141_192_7 or k141_42_112

223. L-Prolinylglycine transport via diffusion (extracellular to periplasm)
   L-Prolinylglycine [extracellular space] ⇌ L-Prolinylglycine [periplasm]
   Genes: k141_109_116 or k141_136_17 or k141_157_3 or k141_192_7 or k141_42_112

224. L-proline transport via diffusion (extracellular to periplasm)
   L-Proline [extracellular space] ⇌ L-Proline [periplasm]
   Genes: k141_109_116 or k141_136_17 or k141_157_3 or k141_192_7 or k141_42_112

225. Psicoselysine transporter via diffusion (extracellular)
   Psicoselysine [extracellular space] ⇌ Psicoselysine [periplasm]
   Genes: k141_109_116 or k141_136_17 or k141_157_3 or k141_192_7 or k141_42_112

226. Phospho-L-serine transport via diffusion (extracellular to periplasm)
   O-Phospho-L-serine [extracellular space] ⇌ O-Phospho-L-serine [periplasm]
   Genes: k141_109_116 or k141_136_17 or k141_157_3 or k141_192_7 or k141_42_112

227. Pseudouridine transport via diffusion (extracellular to periplasm)
   Pseudouridine [extracellular space] ⇌ Pseudouridine [periplasm]
   Genes: k141_109_116 or k141_136_17 or k141_192_7 or k141_42_112

228. Putrescine transport via diffusion (extracellular to periplasm)
   Putrescine [extracellular space] ⇌ Putrescine [periplasm]
   Genes: k141_109_116 or k141_136_17 or k141_157_3 or k141_192_7 or k141_42_112

229. Pyridoxamine transport via diffusion (extracellular)
   Pyridoxamine [extracellular space] ⇌ Pyridoxamine [periplasm]
   Genes: k141_109_116 or k141_136_17 or k141_192_7 or k141_42_112

230. Pyridoxine transport via diffusion (extracellular)
   Pyridoxine [extracellular space] ⇌ Pyridoxine [periplasm]
   Genes: k141_109_116 or k141_136_17 or k141_192_7 or k141_42_112

231. Pyridoxal transport via diffusion (extracellular)
   Pyridoxal [extracellular space] ⇌ Pyridoxal [periplasm]
   Genes: k141_109_116 or k141_136_17 or k141_192_7 or k141_42_112

232. Pyruvate transport via diffusion (extracellular to periplasm)
   Pyruvate [extracellular space] ⇌ Pyruvate [periplasm]
   Genes: k141_109_116 or k141_136_17 or k141_157_3 or k141_192_7 or k141_42_112

233. Quinate transport via diffusion (extracellular to periplasm)
   Quinate [extracellular space] ⇌ Quinate [periplasm]
   Genes: k141_109_116 or k141_136_17 or k141_192_7 or k141_42_112

234. Ribose 5-phosphate transport via diffusion (extracellular to periplasm)
   Alpha-D-Ribose 5-phosphate [extracellular space] ⇌ Alpha-D-Ribose 5-phosphate [periplasm]
   Genes: k141_109_116 or k141_136_17 or k141_157_3 or k141_192_7 or k141_42_112

235. Raffinose transport transport via diffusion extracellular to periplasm
   Raffinose [extracellular space] ⇌ Raffinose [periplasm]
   Genes: k141_109_116 or k141_136_17 or k141_192_7 or k141_42_112

236. Ribose transport via diffusion (extracellular to periplasm)
   D-Ribose [extracellular space] ⇌ D-Ribose [periplasm]
   Genes: k141_109_116 or k141_136_17 or k141_157_3 or k141_192_7 or k141_42_112

237. L-rhamnose transport via diffusion (extracellular to periplasm)
   L-Rhamnose [extracellular space] ⇌ L-Rhamnose [periplasm]
   Genes: k141_109_116 or k141_136_17 or k141_157_3 or k141_192_7 or k141_42_112

238. Salmochelin SX via diffusion extracellular to periplasm
   Salmochelin-SX [extracellular space] ⇌ Salmochelin-SX [periplasm]
   Genes: k141_109_116 or k141_136_17 or k141_192_7 or k141_42_112

239. D-sorbitol transport via diffusion (extracellular to periplasm)
   D-Sorbitol [extracellular space] ⇌ D-Sorbitol [periplasm]
   Genes: k141_109_116 or k141_136_17 or k141_157_3 or k141_192_7 or k141_42_112

240. Selenate transport via diffusion (extracellular to periplasm)
   Selenate [extracellular space] ⇌ Selenate [periplasm]
   Genes: k141_109_116 or k141_136_17 or k141_192_7 or k141_42_112

241. L-serine transport via diffusion (extracellular to periplasm)
   L-Serine [extracellular space] ⇌ L-Serine [periplasm]
   Genes: k141_109_116 or k141_136_17 or k141_157_3 or k141_192_7 or k141_42_112

242. Shikimate transport via diffusion (extracellular to periplasm)
   Shikimate [extracellular space] ⇌ Shikimate [periplasm]
   Genes: k141_109_116 or k141_136_17 or k141_157_3 or k141_192_7 or k141_42_112

243. Selenite transport via diffusion (extracellular to periplasm)
   Selenite [extracellular space] ⇌ Selenite [periplasm]
   Genes: k141_109_116 or k141_136_17 or k141_192_7 or k141_42_112

244. Sulfite transport via diffusion (extracellular to periplasm)
   Sulfite [extracellular space] ⇌ Sulfite [periplasm]
   Genes: k141_109_116 or k141_136_17 or k141_157_3 or k141_192_7 or k141_42_112

245. Sulfate transport via diffusion (extracellular to periplasm)
   Sulfate [extracellular space] ⇌ Sulfate [periplasm]
   Genes: k141_109_116 or k141_136_17 or k141_157_3 or k141_192_7 or k141_42_112

246. Spermidine transport via diffusion (extracellular to periplasm)
   Spermidine [extracellular space] ⇌ Spermidine [periplasm]
   Genes: k141_109_116 or k141_136_17 or k141_157_3 or k141_192_7 or k141_42_112

247. Succinate transport via diffusion (extracellular to periplasm)
   Succinate [extracellular space] ⇌ Succinate [periplasm]
   Genes: k141_109_116 or k141_136_17 or k141_157_3 or k141_192_7 or k141_42_112

248. Sucrose transport transport via diffusion (extracellular to periplasm)
   Sucrose [extracellular space] ⇌ Sucrose [periplasm]
   Genes: k141_109_116 or k141_136_17 or k141_192_7 or k141_42_112

249. Sucrose transport via permease
   Sucrose [periplasm] → Sucrose [cytosol]
   Genes: k141_59_145

250. Sulfoaceate transport via diffusion (extracellular to periplasm)
   Sulfoacetate [extracellular space] ⇌ Sulfoacetate [periplasm]
   Genes: k141_109_116 or k141_136_17 or k141_157_3 or k141_192_7 or k141_42_112

251. D Tagatose transport via diffusion extracellular to periplasm
   D-Tagatose [extracellular space] ⇌ D-Tagatose [periplasm]
   Genes: k141_109_116 or k141_136_17 or k141_192_7 or k141_42_112

252. D-tartrate transport via diffusion (extracellular to periplasm)
   D-tartrate [extracellular space] ⇌ D-tartrate [periplasm]
   Genes: k141_109_116 or k141_136_17 or k141_192_7 or k141_42_112

253. Tartrate transport via diffusion (extracellular to periplasm)
   L-tartrate [extracellular space] ⇌ L-tartrate [periplasm]
   Genes: k141_109_116 or k141_136_17 or k141_157_3 or k141_192_7 or k141_42_112

254. Taurine transport via diffusion (extracellular to periplasm)
   Taurine [extracellular space] ⇌ Taurine [periplasm]
   Genes: k141_109_116 or k141_136_17 or k141_157_3 or k141_192_7 or k141_42_112

255. Thiocyanate transport via diffusion (extracellular to periplasm)
   Thiocyanate [extracellular space] ⇌ Thiocyanate [periplasm]
   Genes: k141_109_116 or k141_136_17 or k141_157_3 or k141_192_7 or k141_42_112

256. Tetrathionate transport via diffusion extracellular to periplasm
   Tetrathionate [extracellular space] ⇌ Tetrathionate [periplasm]
   Genes: k141_109_116 or k141_136_17 or k141_192_7 or k141_42_112

257. Thymidine transport via diffusion (extracellular to periplasm)
   Thymidine [extracellular space] ⇌ Thymidine [periplasm]
   Genes: k141_109_116 or k141_136_17 or k141_157_3 or k141_192_7 or k141_42_112

258. Thiamine transport via diffusion (extracellular to periplasm)
   Thiamin [extracellular space] ⇌ Thiamin [periplasm]
   Genes: k141_109_116 or k141_136_17 or k141_157_3 or k141_192_7 or k141_42_112

259. Phospho-L-threonine transport via diffusion (extracellular to periplasm)
   L-Threonine O-3-phosphate [extracellular space] ⇌ L-Threonine O-3-phosphate [periplasm]
   Genes: k141_109_116 or k141_136_17 or k141_157_3 or k141_192_7 or k141_42_112

260. L-threonine transport via diffusion (extracellular to periplasm)
   L-Threonine [extracellular space] ⇌ L-Threonine [periplasm]
   Genes: k141_109_116 or k141_136_17 or k141_157_3 or k141_192_7 or k141_42_112

261. Thymine transport via diffusion (extracellular to periplasm)
   Thymine [extracellular space] ⇌ Thymine [periplasm]
   Genes: k141_109_116 or k141_136_17 or k141_157_3 or k141_192_7 or k141_42_112

262. Trimethylamine N-oxide transport via diffusion (extracellular to periplasm)
   Trimethylamine N-oxide [extracellular space] ⇌ Trimethylamine N-oxide [periplasm]
   Genes: k141_109_116 or k141_136_17 or k141_157_3 or k141_192_7 or k141_42_112

263. Trimethylamine transport via diffusion (extracellular to periplasm)
   Trimethylamine [extracellular space] ⇌ Trimethylamine [periplasm]
   Genes: k141_109_116 or k141_136_17 or k141_157_3 or k141_192_7 or k141_42_112

264. Trehalose transport via diffusion (extracellular to periplasm)
   Trehalose [extracellular space] ⇌ Trehalose [periplasm]
   Genes: k141_109_116 or k141_136_17 or k141_157_3 or k141_192_7 or k141_42_112

265. L-tryptophan transport via diffusion (extracellular to periplasm)
   L-Tryptophan [extracellular space] ⇌ L-Tryptophan [periplasm]
   Genes: k141_109_116 or k141_136_17 or k141_157_3 or k141_192_7 or k141_42_112

266. Thiosulfate transport via diffusion (extracellular to periplasm)
   Thiosulfate [extracellular space] ⇌ Thiosulfate [periplasm]
   Genes: k141_109_116 or k141_136_17 or k141_157_3 or k141_192_7 or k141_42_112

267. Tetracycline transport via diffusion (extracellular to periplasm)
   Tetracycline [extracellular space] ⇌ Tetracycline [periplasm]
   Genes: k141_109_116 or k141_136_17 or k141_192_7 or k141_42_112

268. Tyramine transport via diffusion (extracellular to periplasm)
   Tyramine [extracellular space] ⇌ Tyramine [periplasm]
   Genes: k141_109_116 or k141_136_17 or k141_157_3 or k141_192_7 or k141_42_112

269. Phopho-L-tyrosine transport via diffusion (extracellular to periplasm)
   Phosphotyrosine [extracellular space] ⇌ Phosphotyrosine [periplasm]
   Genes: k141_109_116 or k141_136_17 or k141_157_3 or k141_192_7 or k141_42_112

270. L-tyrosine transport via diffusion (extracellular to periplasm)
   L-Tyrosine [extracellular space] ⇌ L-Tyrosine [periplasm]
   Genes: k141_109_116 or k141_136_17 or k141_157_3 or k141_192_7 or k141_42_112

271. UDP-N-acetyl-D-glucosamine transport via diffusion (extracellular to periplasm)
   UDP-N-acetyl-D-glucosamine [extracellular space] ⇌ UDP-N-acetyl-D-glucosamine [periplasm]
   Genes: k141_109_116 or k141_136_17 or k141_157_3 or k141_192_7 or k141_42_112

272. UDP-N-acetyl-D-galactosamine transport via diffusion (extracellular to periplasm)
   UDP-N-acetyl-D-galactosamine [extracellular space] ⇌ UDP-N-acetyl-D-galactosamine [periplasm]
   Genes: k141_109_116 or k141_136_17 or k141_157_3 or k141_192_7 or k141_42_112

273. UDPgalactose transport via diffusion (extracellular to periplasm)
   UDPgalactose [extracellular space] ⇌ UDPgalactose [periplasm]
   Genes: k141_109_116 or k141_136_17 or k141_157_3 or k141_192_7 or k141_42_112

274. UDP-D-glucuronate transport via diffusion (extracellular to periplasm)
   UDP-D-glucuronate [extracellular space] ⇌ UDP-D-glucuronate [periplasm]
   Genes: k141_109_116 or k141_136_17 or k141_157_3 or k141_192_7 or k141_42_112

275. UDPglucose transport via diffusion (extracellular to periplasm)
   UDPglucose [extracellular space] ⇌ UDPglucose [periplasm]
   Genes: k141_109_116 or k141_136_17 or k141_157_3 or k141_192_7 or k141_42_112

276. UMP transport via diffusion (extracellular to periplasm)
   UMP [extracellular space] ⇌ UMP [periplasm]
   Genes: k141_109_116 or k141_136_17 or k141_157_3 or k141_192_7 or k141_42_112

277. Uric acid transport
   Urate [extracellular space] ⇌ Urate [periplasm]
   Genes: k141_109_116 or k141_136_17 or k141_192_7 or k141_42_112

278. Uracil transport via diffusion (extracellular to periplasm)
   Uracil [extracellular space] ⇌ Uracil [periplasm]
   Genes: k141_109_116 or k141_136_17 or k141_157_3 or k141_192_7 or k141_42_112

279. Urea transport via diffusion (extracellular to periplasm)
   Urea [extracellular space] ⇌ Urea [periplasm]
   Genes: k141_109_116 or k141_136_17 or k141_157_3 or k141_192_7 or k141_42_112

280. L-valine transport via diffusion (extracellular to periplasm)
   L-Valine [extracellular space] ⇌ L-Valine [periplasm]
   Genes: k141_109_116 or k141_136_17 or k141_157_3 or k141_192_7 or k141_42_112

281. Xanthine transport via diffusion (extracellular to periplasm)
   Xanthine [extracellular space] ⇌ Xanthine [periplasm]
   Genes: k141_109_116 or k141_136_17 or k141_157_3 or k141_192_7 or k141_42_112

282. XMP transport via diffusion (extracellular to periplasm)
   Xanthosine 5'-phosphate [extracellular space] ⇌ Xanthosine 5'-phosphate [periplasm]
   Genes: k141_109_116 or k141_136_17 or k141_157_3 or k141_192_7 or k141_42_112

283. Xanthosine transport via diffusion (extracellular to periplasm)
   Xanthosine [extracellular space] ⇌ Xanthosine [periplasm]
   Genes: k141_109_116 or k141_136_17 or k141_157_3 or k141_192_7 or k141_42_112

284. L-xylulose transport via diffusion (extracellular to periplasm)
   L-Xylulose [extracellular space] ⇌ L-Xylulose [periplasm]
   Genes: k141_109_116 or k141_136_17 or k141_157_3 or k141_192_7 or k141_42_112

285. D-xylose transport via diffusion (extracellular to periplasm)
   D-Xylose [extracellular space] ⇌ D-Xylose [periplasm]
   Genes: k141_109_116 or k141_136_17 or k141_157_3 or k141_192_7 or k141_42_112

286. Zinc (Zn+2) transport via diffusion (extracellular to periplasm)
   Zinc [extracellular space] ⇌ Zinc [periplasm]
   Genes: k141_109_116 or k141_136_17 or k141_157_3 or k141_192_7 or k141_42_112

Subsystem: Transport, Outer Membrane Porin